Organism: Homo sapiens
Category: Metabolic

## Summary
A triglyceride (TG, triacylglycerol, TAG, or triacylglyceride) is an ester derived from glycerol and three fatty acids. Triglycerides are the main constituents of body fat in humans and other animals, as well as vegetable fat. They are also present in the blood to enable the bidirectional transference of adipose fat and blood glucose from the liver, and are a major component of human skin oils. (Wikipedia) De novo biosynthesis of triglycerides is also known as the phosphatidic acid pathway, and it is mainly associated with the liver and adipose tissue. All membrane-localized enzymes are coloured dark green in the image. First, dihydroxyacetone phosphate (or glycerone phosphate) from glycolysis is used by the cytosolic enzyme glycerol-3-phosphate dehydrogenase [NAD(+)] to synthesize sn-glycerol 3-phosphate. Second, the mitochondrial outer membrane enzyme glycerol-3-phosphate acyltransferase esterifies an acyl-group to the sn-1 position of sn-glycerol 3-phosphate to form 1-acyl-sn-glycerol 3-phosphate (lysophosphatidic acid or LPA). The next three steps are localized to the endoplasmic reticulum membrane. The enzyme 1-acyl-sn-glycerol-3-phosphate acyltransferase converts LPA into phosphatidic acid (1,2-diacyl-sn-glycerol 3-phosphate) by esterifying an acyl-group to the sn-2 position of the glycerol backbone. Next, magnesium-dependent phosphatidate phosphatase catalyzes the conversion of phosphatidic acid into diacylglycerol. Last, the enzyme diacylglycerol O-acyltransferase synthesizes triacylglycerol from diacylglycerol and a fatty acyl-CoA.

## Proteins
Glycerol-3-phosphate acyltransferase 1, mitochondrial (GPAM, Q9HCL2); Glycerol-3-phosphate dehydrogenase [NAD(+)], cytoplasmic (GPD1, P21695); 1-acyl-sn-glycerol-3-phosphate acyltransferase alpha (AGPAT1, Q99943); Diacylglycerol O-acyltransferase 1 (DGAT1, O75907); Phosphatidate phosphatase LPIN1 (LPIN1, Q14693)

## Metabolites
Coenzyme A; DG(16:1(9Z)/18:3(6Z,9Z,12Z)/0:0); Dihydroxyacetone phosphate; Docosahexaenoyl-CoA; Glycerol 3-phosphate; Hydrogen Ion; LPA(16:1(9Z)/0:0); NAD; NADH; PA(16:1(9Z)/18:3(6Z,9Z,12Z)); Palmitoleyl-CoA; Phosphate; TG(16:1(9Z)/18:3(6Z,9Z,12Z)/22:6(4Z,7Z,10Z,13Z,16Z,19Z)); Water; gamma-Linolenoyl-CoA

## Steps
1. NADH + Dihydroxyacetone phosphate + Hydrogen Ion => NAD + Glycerol 3-phosphate; enzyme: Glycerol-3-phosphate dehydrogenase [NAD(+)], cytoplasmic (GPD1)
2. Palmitoleyl-CoA + Glycerol 3-phosphate => Coenzyme A + LPA(16:1(9Z)/0:0); enzyme: Glycerol-3-phosphate acyltransferase 1, mitochondrial (GPAM)
3. LPA(16:1(9Z)/0:0) + gamma-Linolenoyl-CoA => Coenzyme A + PA(16:1(9Z)/18:3(6Z,9Z,12Z)); enzyme: 1-acyl-sn-glycerol-3-phosphate acyltransferase alpha (AGPAT1)
4. PA(16:1(9Z)/18:3(6Z,9Z,12Z)) + Water => DG(16:1(9Z)/18:3(6Z,9Z,12Z)/0:0) + Phosphate; enzyme: Phosphatidate phosphatase LPIN1 (LPIN1)
5. Docosahexaenoyl-CoA + DG(16:1(9Z)/18:3(6Z,9Z,12Z)/0:0) => Coenzyme A + TG(16:1(9Z)/18:3(6Z,9Z,12Z)/22:6(4Z,7Z,10Z,13Z,16Z,19Z)); enzyme: Diacylglycerol O-acyltransferase 1 (DGAT1)

## Linked pathways
Glycolysis via Dihydroxyacetone phosphate

## References
PMID 18238778, PMID 21873652, PMID 16214399, PMID 8944226, PMID 24549054, PMID 7772607, PMID 14702039, PMID 17974005

Pathway: De Novo Triacylglycerol Biosynthesis TG(16:1(9Z)/18:3(6Z,9Z,12Z)/22:6(4Z,7Z,10Z,13Z,16Z,19Z)) (SMP0021475, PW022350)